A KEGG organism pathway
Organism: Prochlorococcus marinus MIT 9301 (Prokaryotes > Bacteria > Cyanobacteriota > Prochlorococcus)
Derived from the reference map by orthology, which does not show that the pathway is active here.

Reactions
Phenylpyruvate <=> L-Phenylalanine. L-Phenylalanine + 2-Oxoglutarate <=> Phenylpyruvate + L-Glutamate (R00694, EC 2.6.1.1, 2.6.1.9). Catalysed by aspartate aminotransferase: aspC (P9301_07271); histidinol-phosphate aminotransferase: P9301_02061.
Phenylpyruvate <=> 2-Hydroxy-3-phenylpropenoate (R01378, EC 5.3.2.1). Catalysed by phenylpyruvate tautomerase: P9301_13671.

This pathway is Phenylalanine metabolism - Prochlorococcus marinus MIT 9301.
KEGG pathway pmg00360
Class: Metabolism > Amino acid metabolism
